One subsystem of Path2Models BMID000000140545, a genome-scale metabolic model of Haloferax volcanii (strain ATCC 29605 / DSM 3757 / JCM 8879 / NBRC 14742 / NCIMB 2012 / VKM B-1768 / DS2): 29 reactions and 44 genes.
The model assigns no subsystems; reactions are grouped by the KEGG pathway of their KEGG reaction, so a group may be only a fragment of its pathway. Arrows are two-way because the pipeline did not curate directions.

reaction | equation | compartment | EC | gene rule | PMID
L-serine hydro-lyase [adding 1-C-(indol-3-yl)glycerol 3-phosphate; L-tryptophan and glyceraldehyde-3-phosphate-forming] | H2O + D-glyceraldehyde 3-phosphate + L-tryptophan zwitterion <=> L-serine + (1S,2R)-1-C-(indol-3-yl)glycerol 3-phosphate(2-) | intracellular | 4.2.1.20 | trpB [HVO_0788] or trpA [HVO_0789] or MetaCyc_GCOK_791_MONOMER or MetaCyc_GCOK_792_MONOMER | -
(1S,2R)-1-C-(indol-3-yl)glycerol 3-phosphate D-glyceraldehyde-3-phosphate-lyase | indole + D-glyceraldehyde 3-phosphate <=> (1S,2R)-1-C-(indol-3-yl)glycerol 3-phosphate(2-) | intracellular | 4.1.2.8, 4.2.1.20 | trpA [HVO_0789] or MetaCyc_GCOK_791_MONOMER or MetaCyc_GCOK_792_MONOMER | -
1-(2-Carboxyphenylamino)-1-deoxy-D-ribulose-5-phosphate carboxy-lyase(cyclizing) | H(+) + 1-(2-carboxylatophenylamino)-1-deoxy-D-ribulose 5-phosphate(3-) <=> CO(2) + H2O + (1S,2R)-1-C-(indol-3-yl)glycerol 3-phosphate(2-) | intracellular | 4.1.1.48 | trpC [HVO_0787] or MetaCyc_GCOK_790_MONOMER | -
prephenate hydro-lyase (decarboxylating; phenylpyruvate-forming) | H(+) + prephenate <=> CO(2) + H2O + keto-phenylpyruvate | intracellular | 1.3.1.12, 4.2.1.51, 4.2.1.91 | pheA [HVO_0449] or MetaCyc_GCOK_455_MONOMER or MetaCyc_GCOK_1326_MONOMER | -
L-arogenate hydro-lyase (decarboxylating; L-phenylalanine-forming) | H(+) + L-arogenate(1-) <=> CO(2) + H2O + L-phenylalanine | intracellular | 4.2.1.51, 4.2.1.91 | pheA [HVO_0449] | -
Prephenate:NAD+ oxidoreductase(decarboxylating) | prephenate + NAD(+) <=> NADH(2-) + CO(2) + 3-(4-hydroxyphenyl)pyruvate | intracellular | 1.3.1.12, 1.3.1.43, 1.3.1.52 | HVO_RS11025 [HVO_1312] or MetaCyc_GCOK_1317_MONOMER | -
L-tyrosine:2-oxoglutarate aminotransferase | 2-oxoglutarate + L-tyrosine zwitterion <=> 3-(4-hydroxyphenyl)pyruvate + L-glutamate | intracellular | 2.6.1.1, 2.6.1.5, 2.6.1.57, 2.6.1.9 | HVO_RS09360 [HVO_0973] or HVO_RS12410 [HVO_1604] or hisC [HVO_1295] | -
Prephenate:NADP+ oxidoreductase(decarboxylating) | CO(2) + 3-(4-hydroxyphenyl)pyruvate + NADPH <=> NADP(+) + prephenate | intracellular | 1.3.1.13, 1.3.1.43 | HVO_RS11025 [HVO_1312] | -
Shikimate:NADP+ 3-oxidoreductase | H(+) + NADPH + 3-Dehydroshikimate <=> NADP(+) + shikimate | intracellular | 1.1.1.25, 1.1.1.282 | HVO_RS08125 [HVO_0712] or HVO_0713 or MetaCyc_GCOK_715_MONOMER or MetaCyc_GCOK_716_MONOMER | -
ATP:shikimate 3-phosphotransferase | H(+) + 3-phosphoshikimate + ADP <=> ATP + shikimate | intracellular | 2.7.1.71 | HVO_RS11070 [HVO_1323] or MetaCyc_GCOK_1327_MONOMER | -
Shikimate:pyrroloquinoline-quinone 3-oxidoreductase | 3-Dehydroshikimate + pyrroloquinoline quinol(3-) <=> pyrroloquinoline quinone + shikimate | intracellular | 1.1.5.8, 1.1.99.25 | HVO_RS08125 [HVO_0712] or HVO_0713 | -
shikimate:NAD+ 3-oxidoreductase | H(+) + NADH(2-) + 3-Dehydroshikimate <=> shikimate + NAD(+) | intracellular | 1.1.1.-, 1.1.1.25, 1.1.1.282 | HVO_RS08125 [HVO_0712] or HVO_0713 | -
R08569 | H2O + 2-amino-2,3,7-trideoxy-D-lyxo-hept-6-ulosonate + NAD(+) <=> H(+) + NADH(2-) + NH4(+) + (-)-3-dehydroquinate | intracellular | 1.4.1.-, 1.4.1.24 | HVO_RS08500 [HVO_0792] | -
3-Dehydroquinate hydro-lyase | H2O + 3-Dehydroshikimate <=> (-)-3-dehydroquinate | intracellular | 4.2.1.10 | HVO_RS07595 [HVO_0602] or MetaCyc_GCOK_605_MONOMER or MetaCyc_GCOK_606_MONOMER | -
2-Dehydro-3-deoxy-D-arabino-heptonate 7-phosphate phosphate-lyase (cyclyzing) | (-)-3-dehydroquinate + phosphate <=> 7-phospho-2-dehydro-3-deoxy-D-arabino-heptonate | intracellular | 4.2.3.4, 4.6.1.3 | MetaCyc_GCOK_825_MONOMER or MetaCyc_GCOK_795_MONOMER | -
L-phenylalanine:NAD+ oxidoreductase (deaminating) | H2O + NAD(+) + L-phenylalanine <=> H(+) + NADH(2-) + NH4(+) + keto-phenylpyruvate | intracellular | 1.4.1.20, 1.4.1.9 | HVO_RS09360 [HVO_0973] or hisC [HVO_1295] or HVO_RS12410 [HVO_1604] | -
chorismate pyruvate-lyase (amino-accepting; anthranilate-forming) | H(+) + anthranilate + H2O + pyruvate <=> NH4(+) + chorismate(2-) | intracellular | 4.1.3.27 | HVO_RS08110 [HVO_0709] or pabB [HVO_0710] or trpG [HVO_2453] or trpE [HVO_2454] | -
5-O-(1-Carboxyvinyl)-3-phosphoshikimate phosphate-lyase (chorismate-forming) | chorismate(2-) + phosphate <=> 5-O-(1-carboxylatovinyl)-3-phosphonatoshikimate | intracellular | 4.2.3.5 | aroC [HVO_1306] or MetaCyc_GCOK_1311_MONOMER | -
Phosphoenolpyruvate:3-phosphoshikimate 5-O-(1-carboxyvinyl)-transferase | 3-phosphoshikimate + phosphoenolpyruvate <=> 5-O-(1-carboxylatovinyl)-3-phosphonatoshikimate + phosphate | intracellular | 2.5.1.19 | aroA [HVO_1308] or MetaCyc_GCOK_1313_MONOMER | -
Chorismate pyruvate-lyase (amino-accepting) | H(+) + anthranilate + pyruvate + L-glutamate <=> chorismate(2-) + L-glutamine zwitterion | intracellular | 4.1.3.27 | HVO_RS08110 [HVO_0709] or pabB [HVO_0710] or trpG [HVO_2453] or trpE [HVO_2454] or MetaCyc_GCOK_712_MONOMER or MetaCyc_GCOK_2456_MONOMER or MetaCyc_GCOK_2457_MONOMER | -
Chorismate pyruvatemutase | chorismate(2-) <=> prephenate | intracellular | 5.4.99.5 | HVO_RS11065 [HVO_1322] or MetaCyc_GCOK_1317_MONOMER | -
L-Phenylalanine:oxygen oxidoreductase (deaminating) | H2O + dioxygen + L-phenylalanine <=> NH4(+) + keto-phenylpyruvate + hydrogen peroxide | intracellular | 1.4.3.2 | HVO_RS09360 [HVO_0973] or hisC [HVO_1295] or HVO_RS12410 [HVO_1604] | -
L-Tyrosine:oxygen oxidoreductase (deaminating) | H(+) + H2O + dioxygen + L-tyrosine zwitterion <=> H(+) + NH4(+) + 3-(4-hydroxyphenyl)pyruvate + hydrogen peroxide | intracellular | 1.4.3.2 | HVO_RS09360 [HVO_0973] or hisC [HVO_1295] or HVO_RS12410 [HVO_1604] | -
L-tyrosine:pyruvate aminotransferase | pyruvate + L-tyrosine zwitterion <=> 3-(4-hydroxyphenyl)pyruvate + L-alanine zwitterion | intracellular | 2.6.1.58 | HVO_RS09360 [HVO_0973] or hisC [HVO_1295] or HVO_RS12410 [HVO_1604] | -
L-phenylalanine:pyruvate aminotransferase | pyruvate + L-phenylalanine <=> keto-phenylpyruvate + L-alanine zwitterion | intracellular | 2.6.1.58 | HVO_RS09360 [HVO_0973] or hisC [HVO_1295] or HVO_RS12410 [HVO_1604] | -
L-Phenylalanine:2-oxoglutarate aminotransferase | 2-oxoglutarate + L-phenylalanine <=> keto-phenylpyruvate + L-glutamate | intracellular | 2.6.1.1, 2.6.1.24, 2.6.1.42, 2.6.1.5, 2.6.1.57, 2.6.1.58, 2.6.1.60, 2.6.1.7, 2.6.1.9 | hisC [HVO_1295] or HVO_RS09360 [HVO_0973] or HVO_RS12410 [HVO_1604] | -
L-serine hydro-lyase (adding indole; L-tryptophan-forming) | H2O + L-tryptophan zwitterion <=> indole + L-serine | intracellular | 4.2.1.122, 4.2.1.20 | trpB [HVO_0788] or trpA [HVO_0789] or MetaCyc_GCOK_791_MONOMER or MetaCyc_GCOK_792_MONOMER | -
N-(5-Phospho-D-ribosyl)anthranilate:pyrophosphate phosphoribosyl-transferase | anthranilate + 5-phosphoribosyl diphosphate <=> diphosphate(3-) + N-(5-phosphonato-beta-D-ribosyl)anthranilate | intracellular | 2.4.2.18 | HVO_RS15400 [HVO_2226] or trpD [HVO_2456] or MetaCyc_GCOK_2228_MONOMER or MetaCyc_GCOK_2459_MONOMER | -
N-(5-Phospho-beta-D-ribosyl)anthranilate ketol-isomerase | N-(5-phosphonato-beta-D-ribosyl)anthranilate <=> 1-(2-carboxylatophenylamino)-1-deoxy-D-ribulose 5-phosphate(3-) | intracellular | 5.3.1.24 | trpF [HVO_2455] or MetaCyc_GCOK_2458_MONOMER | -

Genes: trpB, trpA, MetaCyc_GCOK_791_MONOMER, MetaCyc_GCOK_792_MONOMER, HVO_RS09360, HVO_RS12410, hisC, aroC, MetaCyc_GCOK_1311_MONOMER, trpC, MetaCyc_GCOK_790_MONOMER, trpF, MetaCyc_GCOK_2458_MONOMER, HVO_RS15400, trpD, MetaCyc_GCOK_2228_MONOMER, MetaCyc_GCOK_2459_MONOMER, HVO_RS08110, pabB, trpG, trpE, MetaCyc_GCOK_712_MONOMER, MetaCyc_GCOK_2456_MONOMER, MetaCyc_GCOK_2457_MONOMER, HVO_RS11065, MetaCyc_GCOK_1317_MONOMER, pheA, MetaCyc_GCOK_455_MONOMER, MetaCyc_GCOK_1326_MONOMER, HVO_RS11025, aroA, MetaCyc_GCOK_1313_MONOMER, HVO_RS11070, MetaCyc_GCOK_1327_MONOMER, HVO_RS08125, HVO_0713, MetaCyc_GCOK_715_MONOMER, MetaCyc_GCOK_716_MONOMER, HVO_RS07595, MetaCyc_GCOK_605_MONOMER, MetaCyc_GCOK_606_MONOMER, HVO_RS08500, MetaCyc_GCOK_825_MONOMER, MetaCyc_GCOK_795_MONOMER

Subsystem: Phenylalanine, tyrosine and tryptophan biosynthesis